One subsystem of NP_bin_15_pep (JianfengLiu1/Biohydrogen_GEMs_iMeta), a genome-scale metabolic model of an organism or community that the file does not name: 4 reactions.
The model file names no subsystems; reactions are grouped by the subsystem or pathway that their identifiers have in BiGG, VMH, KEGG or MetaCyc, so a group may be only a fragment of its pathway.

- (R)-Hydroxyhexanoyl-CoA ⇌ H2O + Trans-Hex-2-enoyl-CoA in the cytosol. 3 hydroxyacyl Coa dehydratase   3R  3 hydroxyhexanoyl CoA, no gene assigned.
- (R)-3-Hydroxydodecanoyl-CoA ⇌ Trans-Dodec-2-enoyl-CoA + H2O in the cytosol. 3 hydroxyacyl Coa dehydratase   3R  3 hydroxydodecanoyl CoA, no gene assigned.
- (R)-3-Hydroxydodecanoyl-CoA + H2O → 3 Hydroxydodecanoic acid + Coenzyme A + H+ in the cytosol. R hydroxy acyl CoA thioesterase  C120, no gene assigned.
- (R)-Hydroxyhexanoyl-CoA + H2O → 3 hydroxyhexanoic acid + Coenzyme A + H+ in the cytosol. R hydroxy acyl CoA thioesterase  C60, no gene assigned.

Subsystem: PHAs Metabolism